Published model iVS941_fixed: Pyrimidine metabolism
Organism: an organism that the file does not name
3 reactions.
The model file names no subsystems; reactions are grouped by the subsystem or pathway that their identifiers have in BiGG, VMH, KEGG or MetaCyc, so a group may be only a fragment of its pathway.

reaction | equation | compartment | EC | gene rule | PMID
DCMPDA: dCMP deaminase | DCMP C9H12N3O7P + H2O + H+ <-> DUMP C9H11N2O8P + Ammonium | cytoplasm | 3.5.4.12 | - | -
NTP7: nucleoside-triphosphatase UTP | H2O + UTP C9H11N2O15P3 -> H+ + Phosphate + UDP C9H11N2O12P2 | cytoplasm | 3.1.3.2, 3.6.1.15, 3.6.1.39 | - | -
R00974: Cytosine aminohydrolase | Cytosine + H2O <-> NH3 + Uracil | cytoplasm | - | - | -